Pentose phosphate pathway in Enterococcus faecium E1185
Subsystem of AGORA2 Enterococcus faecium E1185, a genome-scale metabolic model of Enterococcus faecium E1185, version 2.01. It holds 25 reactions and 22 genes.

- ATP + 2-deoxy-D-ribose → 2-deoxy-D-ribose 5-phosphate(2-) + ADP + H+ in the cytosol. Deoxyribokinase (EC 2.7.1.15), encoded by OGU_RS18855.
- 2-deoxy-D-ribose 5-phosphate(2-) ⇌ Acetaldehyde + Glyceraldehyde 3-phosphate in the cytosol. 2-Deoxy-D-ribose-5-phosphate acetaldehyde-lyase (EC 4.1.2.4), encoded by OGU_RS15045.
- 2-Dehydro-3-deoxy-D-gluconate 6-phosphate ⇌ Glyceraldehyde 3-phosphate + Pyruvate in the cytosol. 2-dehydro-3-deoxy-D-gluconate-6-phosphate (EC 4.1.2.14), encoded by 1138891.3.1991_1.peg or 1138891.3.2034_1.peg.
- alpha-D-Ribose 5-phosphate + D-xylulose 5-phosphate(2-) ⇌ Glyceraldehyde 3-phosphate + Sedoheptulose 7-phosphate in the cytosol. Transketolase (EC 2.2.1.1), encoded by 1138891.3.1025_42.peg.
- D-Erythrose 4-phosphate + D-xylulose 5-phosphate(2-) ⇌ D-Fructose 6-phosphate + Glyceraldehyde 3-phosphate in the cytosol. Transketolase (EC 2.2.1.1), encoded by 1138891.3.1025_42.peg.
- ATP + Sedoheptulose 7-phosphate → ADP + H+ + Sedoheptulose 1,7-bisphosphate in the cytosol. ATPSedoheptulose 7-phosphate 1-phosphotransferase (EC 2.7.1.11), encoded by OGU_RS16245.
- Sedoheptulose 1,7-bisphosphate ⇌ Dihydroxyacetone phosphate + D-Erythrose 4-phosphate in the cytosol. Sedoheptulose 1,7-bisphosphate D-glyceraldehyde-3-phosphate-lyase (EC 4.1.2.13), encoded by OGU_RS17255 or OGU_RS18430.
- 2-Deoxy-D-ribose 1-phosphate ⇌ 2-deoxy-D-ribose 5-phosphate(2-) in the cytosol. 2-Deoxy-D-Ribose 1-Phosphate 1, 5-Phosphomutase Ec:5.4.2.7, encoded by OGU_RS15075.
- beta-D-glucose 6-phosphate + NADP+ ⇌ 6-phospho-D-glucono-1,5-lactone + H+ + NADPH in the cytosol. beta-D-Glucose-6-phosphateNADP+ 1-oxoreductase (EC 1.1.1.49), encoded by 1138891.3.2177_46.peg.
- 6-phospho-D-glucono-1,5-lactone + H2O → 6-Phospho-D-gluconate + H+ in the cytosol. 6-Phosphogluconolactonase (EC 3.1.1.31), encoded by 1138891.3.1621_32.peg.
- 6-Phospho-D-gluconate + NADP+ → CO2 + NADPH + D-ribulose 5-phosphate(2-) in the cytosol. Phosphogluconate Dehydrogenase (EC 1.1.1.351, 1.1.1.44), encoded by 1138891.3.2055_18.peg.
- D-ribulose 5-phosphate(2-) ⇌ D-xylulose 5-phosphate(2-) in the cytosol. Ribulose 5-Phosphate 3-Epimerase (EC 5.1.3.1), encoded by OGU_RS18215.
- phosphate + D-xylulose 5-phosphate(2-) → Acetyl phosphate + Glyceraldehyde 3-phosphate + H2O in the cytosol. D-Xylulose 5-phosphate D-glyceraldehyde-3-phosphate-lyase (EC 4.1.2.22), encoded by OGU_RS09515.
- alpha-D-Ribose 5-phosphate ⇌ D-ribulose 5-phosphate(2-) in the cytosol. Ribose-5-Phosphate Isomerase (EC 5.3.1.6), encoded by 1138891.3.1819_39.peg.
- D-Glucose 6-phosphate + NADP+ → 6-phospho-D-glucono-1,5-lactone + H+ + NADPH in the cytosol. glucose 6-phosphate dehydrogenase, encoded by 1138891.3.2177_46.peg.
- D-gluconate → 2-Dehydro-3-deoxy-D-gluconate + H2O in the cytosol. Gluconate dehydratase (EC 4.2.1.39), encoded by OGU_RS16135.
- ATP + D-gluconate → 6-Phospho-D-gluconate + ADP + H+ in the cytosol. gluconokinase (EC 2.7.1.12), encoded by OGU_RS17710.
- beta D-glucose + NAD+ ⇌ Gluconolactone + H+ + NADH in the cytosol. beta-D-Glucose:NAD+ 1-oxoreductase (EC 1.1.1.47), encoded by 1138891.3.694_16.peg.
- beta D-glucose + NADP+ ⇌ Gluconolactone + H+ + NADPH in the cytosol. beta-D-Glucose:NADP+ 1-oxoreductase (EC 1.1.1.47), encoded by 1138891.3.694_16.peg.
- alpha-D-Ribose 1-phosphate ⇌ alpha-D-Ribose 5-phosphate in the cytosol. Phosphopentomutase (EC 5.4.2.-, 5.4.2.2, 5.4.2.7), encoded by OGU_RS15075.
- ATP + alpha-D-Ribose 5-phosphate ⇌ AMP + H+ + 5-Phospho-alpha-D-ribose 1-diphosphate in the cytosol. Phosphoribosylpyrophosphate Synthetase (EC 2.7.6.1), encoded by OGU_RS06640 or OGU_RS18135.
- ATP + D-ribose → ADP + H+ + alpha-D-Ribose 5-phosphate in the cytosol. Ribokinase (EC 2.7.1.15), encoded by OGU_RS18855.
- ATP + D-ribulose → ADP + H+ + D-ribulose 5-phosphate(2-) in the cytosol. D-Ribulokinase (EC 2.7.1.47), encoded by OGU_RS14135.
- ATP + L-Ribulose → ADP + H+ + L-Ribulose 5-phosphate in the cytosol. L-ribulokinase (L-ribulose) (EC 2.7.1.16), encoded by OGU_RS14135.
- ATP + D-xylulose → ADP + H+ + D-xylulose 5-phosphate(2-) in the cytosol. Xylulokinase (EC 2.7.1.17), encoded by OGU_RS17880.

Genes: OGU_RS18855, OGU_RS15045, 1138891.3.1991_1.peg, 1138891.3.2034_1.peg, OGU_RS17255, OGU_RS18430, 1138891.3.2177_46.peg, OGU_RS16135, 1138891.3.2055_18.peg, OGU_RS17710, 1138891.3.694_16.peg, OGU_RS16245, 1138891.3.1621_32.peg, OGU_RS15075, OGU_RS06640, OGU_RS18135, OGU_RS14135, OGU_RS18215, 1138891.3.1819_39.peg, 1138891.3.1025_42.peg, OGU_RS09515, OGU_RS17880